One subsystem of Gut microbiome atlas model msp_1241, a genome-scale metabolic model of Alistipes sp. Zagget8 (metagenomic species pangenome msp_1241): 6 reactions.
The model file names no subsystems; reactions are grouped by the subsystem or pathway that their identifiers have in BiGG, VMH, KEGG or MetaCyc, so a group may be only a fragment of its pathway.

- CoA + Propionyladenylate → AMP + Propionyl-CoA in the cytosol. Propinol adenylate:CoA ligase (AMP-forming) (EC 6.2.1.1, 6.2.1.17), no gene assigned.
- Propionyl-CoA + Electron-transferring flavoprotein ⇌ Acrylyl-CoA + Reduced electron-transferring flavoprotein in the cytosol. Propanoyl-CoA:(acceptor) 2,3-oxidoreductase (EC 1.3.99.3), no gene assigned.
- PPi + Propionyladenylate → ATP + H+ + Propionate in the cytosol. Propanoate:CoA ligase (AMP-forming) (EC 6.2.1.1, 6.2.1.17), no gene assigned.
- Acetate + Acetoacetyl-CoA ⇌ Acetyl-CoA + Acetoacetate in the cytosol. Acetoacetyl-CoA:acetate CoA-transferase (EC 2.8.3.8), no gene assigned.
- NADH + H+ + L-Lactaldehyde → NAD + 1,2-Propanediol in the cytosol. Propane-1,2-diol:NAD+ oxidoreductase (EC 1.1.1.77), no gene assigned.
- NADPH + H+ + 2-Oxopropanal → NADP + Acetol in the cytosol. aldose reductase (methylglyoxal) (EC 1.1.1.-), no gene assigned.

Subsystem: Propanoate metabolism